# Exopolysaccharide biosynthesis - Streptococcus suis YB51 (serotype 3)
KEGG pathway ssuy00543
Organism: Streptococcus suis YB51 (serotype 3) (Prokaryotes > Bacteria > Bacilli > Streptococcus)
Genes are placed on KEGG's reference pathway by orthology. The organism may not use every step.
Class: Metabolism > Glycan biosynthesis and metabolism

Genes:
- YB51_8520: Undecaprenyl-phosphate N-acetylglucosaminyl 1-phosphate transferase [K02851; EC 2.7.8.33, 2.7.8.35]
- YB51_1650: Glycosyl transferase, group 2 family protein [K11936; EC 2.4.1.-]
- YB51_8735: Serine acetyltransferase [K00640; EC 2.3.1.30]
